Generated from BioCyc Pathway/Genome Database (SystemsBioinformatics/pub-data): D-galactose degradation I (Leloir pathway)
Organism: Lactiplantibacillus plantarum WCFS1
3 reactions and 4 genes.

1. D-galactose 1-epimerase, EC 5.1.3.3
   beta-D-galactose => alpha-D-galactose  (CCO-CYTOSOL)
   Genes: (lp_3487) or (lp_0826) or (lp_1731)
   Note: BIOCYC: ALDOSE1EPIM-RXN

2. ATP:D-galactose 1-phosphotransferase, EC 2.7.1.6
   alpha-D-galactose + ATP => alpha-D-galactose 1-phosphate + H+ + ADP  (CCO-CYTOSOL)
   Genes: lp_3482
   Note: BIOCYC: GALACTOKIN-RXN

3. UDPglucose:alpha-D-galactose-1-phosphate uridylyltransferase, EC 2.7.7.12
   alpha-D-galactose 1-phosphate + UDP-alpha-D-glucose => UDP-alpha-D-galactose + alpha-D-glucopyranose 1-phosphate  (CCO-CYTOSOL)
   Note: BIOCYC: GALACTURIDYLYLTRANS-RXN